EMBL GEMs Cronobacter sakazakii ATCC 29544: Glycerolipid metabolism
Organism: Cronobacter sakazakii ATCC 29544
3 reactions and 4 genes.
The model file names no subsystems; reactions are grouped by the subsystem or pathway that their identifiers have in BiGG, VMH, KEGG or MetaCyc, so a group may be only a fragment of its pathway.

1. Alcohol dehydrogenase  glycerol  NADP, EC 1.1.1.72
   D-Glyceraldehyde + H+ + NADPH -> Glycerol + NADP+  (cytosol)
   Genes: CsakCS931_RS20020 [WP_007894424_1] or WP_007902198.1

2. Dihydroxyacetone kinase, EC 2.7.1.29
   ATP + Dihydroxyacetone -> ADP + Dihydroxyacetone phosphate + H+  (cytosol)
   Genes: CsakCS931_RS13515 [WP_029039486_1]

3. D-Glyceraldehyde dehydrogenase, EC 1.2.1.3
   D-Glyceraldehyde + H2O + NAD+ -> (R)-Glycerate + 2 H+ + NADH  (cytosol)
   Genes: CsakCS931_RS00735 [WP_007870112_1]

Genes: CsakCS931_RS20020, WP_007902198.1, CsakCS931_RS13515, CsakCS931_RS00735